EMBL GEMs Megasphaera massiliensis NP3: Nucleotide Metabolism
Organism: Megasphaera massiliensis NP3
4 reactions and 4 genes.
The model file names no subsystems; reactions are grouped by the subsystem or pathway that their identifiers have in BiGG, VMH, KEGG or MetaCyc, so a group may be only a fragment of its pathway.

1. Adenylate kinase (Inorganic triphosphate) (ADK2), EC 2.7.4.3
   AMP + Inorganic triphosphate <-> ADP + Diphosphate  (cytosol)
   Genes: UCI88_RS06645 [WP_044505156_1]

2. CMP deaminase (CMPDAi), EC 3.5.4.12
   CMP + H+ + H2O -> Ammonium + UMP  (cytosol)
   Genes: WP_044504660.1

3. CTP synthase  NH3 (CTPS1), EC 6.3.4.2
   ATP + Ammonium + UTP -> ADP + CTP + 2 H+ + Phosphate  (cytosol)
   Genes: UCI88_RS03215 [WP_044504624_1]

4. 5-Methylcytosine aminohydrolase (MCSNAH), EC 3.5.4.1
   H+ + H2O + 5-Methylcytosine <-> Ammonium + Thymine  (cytosol)
   Genes: WP_044503997.1